Lactobacillus florum 2F (Tjmoutinho/Lactobacillus): Geraniol degradation
Organism: Fructilactobacillus florum
4 reactions and 2 genes.
The model file names no subsystems; reactions are grouped by the subsystem or pathway that their identifiers have in BiGG, VMH, KEGG or MetaCyc, so a group may be only a fragment of its pathway.

1. rxn07875 (rxn07875_c), EC 1.2.1.-, 1.2.1.86
   H2O + NAD + Geranial <-> NADH + 2 H+ + Geranic acid  (cytosol)
   Genes: 1221537_._3_._peg_._600

2. rxn07876 (rxn07876_c), EC 1.2.1.-
   H2O + NAD + (R)-(+)-Citronellal <-> NADH + 2 H+ + Citronellate  (cytosol)
   Genes: 1221537_._3_._peg_._600

3. rxn07885 (rxn07885_c), EC 1.2.1.-
   H2O + NAD + (S)-(-)-Citronellal <-> NADH + 2 H+ + Citronellate  (cytosol)
   Genes: 1221537_._3_._peg_._600

4. 3-hydroxy-5-methylhex-4-enoyl-CoA:NAD+ oxidoreductase (rxn07883_c), EC 1.1.1.35
   NAD + 3-Hydroxy-5-methylhex-4-enoyl-CoA <-> NADH + H+ + 5-Methyl-3-oxo-4-hexenoyl-CoA  (cytosol)
   Genes: 1221537_._3_._peg_._132

Genes: 1221537_._3_._peg_._600, 1221537_._3_._peg_._132